Unassigned in Bacteroides fluxus YIT 12057
Subsystem of AGORA 1.03 Bacteroides fluxus YIT 12057, a genome-scale metabolic model of Bacteroides fluxus YIT 12057. It holds 4 reactions and 5 genes.

reaction | equation | compartment | EC | gene rule | PMID
OAADC: Oxaloacetate Decarboxylase | H+ + Oxaloacetate -> CO2 + pyruvate | cytosol | 1.1.1.38, 1.1.1.40, 4.1.1.3 | g.3281.peg.22 or g.3281.peg.911 or g.3281.peg.302 | -
r0339: ATP:(R)-Glycerate 3-Phosphotransferase Ec:2.7.1.31 | ATP + D-glycerate -> 3-Phospho-D-glycerate + ADP + H+ | cytosol | - | g.3281.peg.260 | -
r0422: Isocitrate:NADP+ Oxidoreductase (Decarboxylating) Ec:1.1.1.42 | Isocitrate + NADP+ <-> oxalatosuccinate(3-) + H+ + NADPH | cytosol | 1.1.1.42 | g.3281.peg.301 | -
r0082: Oxalosuccinate:NADP+ Oxidoreductase (Decarboxylating) Ec:1.1.1.42 | oxalatosuccinate(3-) + H+ -> 2-Oxoglutarate + CO2 | cytosol | 1.1.1.42 | g.3281.peg.301 | -